SRR9274651.asm1 (Gibbons-Lab/2021_microbiome_course_data): Vitamins and Cofactor Biosynthesis
Organism: an organism or community that the file does not name
4 reactions and 2 genes.
The model file names no subsystems; reactions are grouped by the subsystem or pathway that their identifiers have in BiGG, VMH, KEGG or MetaCyc, so a group may be only a fragment of its pathway.

- 4-Amino-5-hydroxymethyl-2-methylpyrimidine + CTP => 4-Amino-2-methyl-5-phosphomethylpyrimidine + CDP + H+ in the cytosol. Hydroxymethylpyrimidine kinase (CTP), encoded by k141_10_198.
- 4-Amino-5-hydroxymethyl-2-methylpyrimidine + UTP => 4-Amino-2-methyl-5-phosphomethylpyrimidine + H+ + UDP in the cytosol. Hydroxymethylpyrimidine kinase (UTP), encoded by k141_10_198.
- 4-Amino-5-hydroxymethyl-2-methylpyrimidine + GTP => 4-Amino-2-methyl-5-phosphomethylpyrimidine + GDP + H+ in the cytosol. Hydroxymethylpyrimidine kinase (GTP), encoded by k141_10_198.
- D-4'-Phosphopantothenate + CTP + L-Cysteine => N-((R)-4-Phosphopantothenoyl)-L-cysteine + CDP + H+ + Phosphate in the cytosol. Phosphopantothenate-cysteine ligase (EC 6.3.2.5), encoded by k141_11_202.

Genes: k141_10_198, k141_11_202